Path2Models BMID000000140526: Galactose metabolism
Organism: Candidatus Arthromitus sp. SFB-rat-Yit
11 reactions and 12 genes.
The model assigns no subsystems; reactions are grouped by the KEGG pathway of their KEGG reaction, so a group may be only a fragment of its pathway. Arrows are two-way because the pipeline did not curate directions.

- alpha-D-glucose 6-phosphate(2-) ⇌ alpha-D-glucose 1-phosphate(2-) in the intracellular. alpha-D-Glucose 1-phosphate 1,6-phosphomutase (EC 5.4.2.10, 5.4.2.2, 5.4.2.5, 5.4.2.6, 5.4.2.8), encoded by RATSFB_0782 or MetaCyc_GJV4_823_MONOMER.
- H(+) + diphosphate(3-) + UDP-D-glucose(2-) ⇌ H(+) + UTP (3-) + alpha-D-glucose 1-phosphate(2-) in the intracellular. UTP:alpha-D-glucose-1-phosphate uridylyltransferase (EC 2.7.7.9), encoded by RATSFB_0057 or MetaCyc_GJV4_71_MONOMER.
- 2 H(+) + D-tagatose 1,6-bisphosphate + UDP ⇌ UTP (3-) + D-tagatofuranose 6-phosphate(2-) in the intracellular. UTP:D-Tagatose 6-phosphate 1-phosphotransferase (EC 2.7.1.11), encoded by RATSFB_0084 or RATSFB_1064.
- H(+) + D-tagatose 1,6-bisphosphate + ADP ⇌ ATP + D-tagatofuranose 6-phosphate(2-) in the intracellular. ATP:D-tagatose-6-phosphate 1-phosphotransferase (EC 2.7.1.11, 2.7.1.144, 2.7.1.145, 2.7.1.56), encoded by RATSFB_0084 or RATSFB_1064.
- 2 H(+) + D-tagatose 1,6-bisphosphate + CDP ⇌ CTP(3-) + D-tagatofuranose 6-phosphate(2-) in the intracellular. CTP:D-Tagatose 6-phosphate 1-phosphotransferase (EC 2.7.1.11), encoded by RATSFB_0084 or RATSFB_1064.
- 2 H(+) + D-tagatose 1,6-bisphosphate + IDP ⇌ ITP(3-) + D-tagatofuranose 6-phosphate(2-) in the intracellular. ITP:D-Tagatose 6-phosphate 1-phosphotransferase (EC 2.7.1.11), encoded by RATSFB_0084 or RATSFB_1064.
- H(+) + alpha-D-glucose 6-phosphate(2-) + ADP ⇌ ATP + alpha-D-glucose in the intracellular. ATP:alpha-D-glucose 6-phosphotransferase (EC 2.7.1.1, 2.7.1.2), encoded by RATSFB_0221 or RATSFB_0653.
- H2O + alpha-D-glucose 6-phosphate(2-) ⇌ phosphate + alpha-D-glucose in the intracellular. alpha-D-Glucose 6-phosphate phosphohydrolase (EC 3.1.3.9), encoded by RATSFB_0221 or RATSFB_0653.
- sucrose + H2O ⇌ beta-D-fructofuranose + D-glucopyranose in the intracellular. sucrose glucohydrolase (EC 3.2.1.10, 3.2.1.20, 3.2.1.26, 3.2.1.48), encoded by RATSFB_0663.
- UDP-D-glucose(2-) ⇌ UDP-alpha-D-galactose in the intracellular. UDP-glucose 4-epimerase (EC 5.1.3.2), encoded by RATSFB_0282 or MetaCyc_GJV4_310_MONOMER.
- H2O + N-acetyl-D-galactosamine 6-phosphate ⇌ acetate + D-galactosamine 6-phosphate in the intracellular. N-acetyl-D-galactosamine 6-phosphate amidohydrolase (EC 3.5.1.25), encoded by MetaCyc_GJV4_1142_MONOMER.